AGORA2 Pseudomonas fluorescens A506: Folate metabolism
Organism: Pseudomonas fluorescens A506
22 reactions and 22 genes.
Reactions are grouped by the subsystem they have in other AGORA2 strains.

- chorismate + L-glutamine → 4-amino-4-deoxychorismate + L-glutamate in the cytoplasm. 4-amino-4-deoxychorismate synthase (EC 2.6.1.85), encoded by PFLA506_RS24055 or PFLA506_RS06650 or PFLA506_RS24055 or PFLA506_RS19465.
- 4-amino-4-deoxychorismate → 4-Aminobenzoate + H+ + Pyruvate in the cytoplasm. 4-aminobenzoate synthase (EC 4.1.3.38), encoded by PFLA506_RS19805.
- 2-Amino-4-hydroxy-6-hydroxymethyl-7,8-dihydropteridine + 4-Aminobenzoate → Dihydropteroate + H2O in the cytoplasm. dihydropteroate synthase (EC 2.5.1.15), encoded by PFLA506_RS22495.
- ATP + Dihydropteroate + L-glutamate → ADP + 7,8-Dihydrofolate + H+ + phosphate in the cytoplasm. dihydrofolate synthase (EC 6.3.2.12), encoded by PFLA506_RS17315 and PFLA506_RS17315.
- 7,8-Dihydrofolate + NADP+ ⇌ Folate + NADPH in the cytoplasm. dihydrofolate reductase (EC 1.5.1.3), encoded by PFLA506_RS21980 or PFLA506_RS25205.
- 7,8-Dihydrofolate + H+ + NADPH ⇌ NADP+ + 5,6,7,8-Tetrahydrofolate in the cytoplasm. Dihydrofolate Reductase (EC 1.5.1.3), encoded by PFLA506_RS21980 or PFLA506_RS25205.
- ATP + L-glutamate + 5,6,7,8-Tetrahydrofolate → ADP + H+ + phosphate + Tetrahydrofolyl-[Glu](2) in the cytoplasm. TetrahydrofolateL-glutamate gamma-ligase (ADP-forming) (EC 6.3.2.17), encoded by PFLA506_RS17315 and PFLA506_RS17315.
- 2-Amino-4-hydroxy-6-hydroxymethyl-7,8-dihydropteridine diphosphate + 4-Aminobenzoate → Dihydropteroate + Diphosphate in the cytoplasm. dihydropteroate synthase (EC 2.5.1.15), encoded by PFLA506_RS22495.
- 10-Formyltetrahydrofolate + ATP + 4 L-glutamate → 10-formyltetrahydrofolate-[Glu](5) + ADP + 3 H2O + H+ + phosphate in the cytoplasm. Folylpolyglutamate Synthetase (10Fthf) (EC 6.3.2.17), encoded by PFLA506_RS17315 and PFLA506_RS17315.
- 7,8-dihydroneopterin 3-triphosphate(4-) + 3 H2O → Dihydroneopterin + 2 H+ + 3 phosphate in the cytoplasm. alkaline phosphatase (Dihydroneopterin) (EC 3.1.3.1), encoded by PFLA506_RS13830 or PFLA506_RS09460 or PFLA506_RS09470.
- Dihydroneopterin → 2-Amino-4-hydroxy-6-hydroxymethyl-7,8-dihydropteridine + glycolaldehyde in the cytoplasm. dihydroneopterin aldolase (EC 4.1.2.25), encoded by PFLA506_RS24165.
- 2-Amino-4-hydroxy-6-hydroxymethyl-7,8-dihydropteridine + ATP → 2-Amino-4-hydroxy-6-hydroxymethyl-7,8-dihydropteridine diphosphate + AMP + H+ in the cytoplasm. 2-amino-4-hydroxy-6-hydroxymethyldihydropteridine diphosphokinase (EC 2.7.6.3), encoded by PFLA506_RS24160 or PFLA506_RS22400.
- meso-2,6-Diaminoheptanedioate + H2O + NADP+ ⇌ H+ + L-2-Amino-6-oxopimelate + NADPH + Ammonium in the cytoplasm. Meso-diaminopimelate D-dehydrogenase (EC 1.4.1.16), no gene assigned.
- 5-formyltetrahydrofolate(2-) + ATP → ADP + 5,10-Methenyltetrahydrofolate + phosphate in the cytoplasm. 5-Formethyltetrahydrofolate Cyclo-Ligase (EC 6.3.3.2), encoded by PFLA506_RS25585.
- H2O + 5,10-Methenyltetrahydrofolate ⇌ 10-Formyltetrahydrofolate + H+ in the cytoplasm. Methenyltetrahydrofolate Cyclohydrolase (EC 3.5.4.9), encoded by PFLA506_RS16365 and PFLA506_RS16365.
- 10-Formyltetrahydrofolate + H2O → Formate + H+ + 5,6,7,8-Tetrahydrofolate in the cytoplasm. formyltetrahydrofolate deformylase (EC 3.5.1.10), encoded by PFLA506_RS20980 or PFLA506_RS24445.
- 5,10-Methylenetetrahydrofolate + NADP+ ⇌ 5,10-Methenyltetrahydrofolate + NADPH in the cytoplasm. Methylenetetrahydrofolate Dehydrogenase (NADP) (EC 1.5.1.5), encoded by PFLA506_RS16365 and PFLA506_RS16365.
- 5-Methyltetrahydrofolate + NADP+ ⇌ 2 H+ + 5,10-Methylenetetrahydrofolate + NADPH in the cytoplasm. methylenetetrahydrofolate reductase NADPH2 (EC 1.5.1.20), encoded by PFLA506_RS24820.
- GTP + H2O → Formamidopyrimidine nucleoside triphosphate in the cytoplasm. GTP 7, 8-8, 9-Dihydrolase (EC 3.5.4.16), encoded by PFLA506_RS21985 or PFLA506_RS18065 or PFLA506_RS26665.
- Formamidopyrimidine nucleoside triphosphate + H2O → 2,5-Diaminopyrimidine nucleoside triphosphate + Formate + H+ in the cytoplasm. Formamidopyrimidine Nucleoside Triphosphate 7, 8-8, 9-Dihydrolase (EC 3.5.4.16), encoded by PFLA506_RS21985 or PFLA506_RS18065 or PFLA506_RS26665.
- 2,5-Diaminopyrimidine nucleoside triphosphate → 2,5-Diamino-6-(5-triphosphoryl-3,4-trihydroxy-2-oxopentyl)- amino-4-oxopyrimidine in the cytoplasm. GTP 7, 8-8, 9-Dihydrolase (EC 3.5.4.16), encoded by PFLA506_RS18065 or PFLA506_RS21985 or PFLA506_RS26665.
- 7,8-dihydroneopterin 3-triphosphate(4-) + H2O → 2,5-Diamino-6-(5-triphosphoryl-3,4-trihydroxy-2-oxopentyl)- amino-4-oxopyrimidine in the cytoplasm. 2-Amino-4-Hydroxy-6- (Erythro-1, 2, 3-Trihydroxypropyl) Dihydropteridine Triphosphate 7, 8-8, 9-Dihydrolase (EC 3.5.4.16), encoded by PFLA506_RS18065 or PFLA506_RS21985 or PFLA506_RS26665.

Genes: PFLA506_RS19805, PFLA506_RS24055, PFLA506_RS06650, PFLA506_RS19465, PFLA506_RS13830, PFLA506_RS09460, PFLA506_RS09470, PFLA506_RS21980, PFLA506_RS25205, PFLA506_RS17315, PFLA506_RS24165, PFLA506_RS22495, PFLA506_RS25585, PFLA506_RS20980, PFLA506_RS24445, PFLA506_RS24160, PFLA506_RS22400, PFLA506_RS24820, PFLA506_RS16365, PFLA506_RS21985, PFLA506_RS18065, PFLA506_RS26665